One subsystem of KBase model GCF_000013765.1, a genome-scale metabolic model of Shewanella denitrificans OS217: 18 reactions and 13 genes.
The model file names no subsystems; reactions are grouped by the subsystem or pathway that their identifiers have in BiGG, VMH, KEGG or MetaCyc, so a group may be only a fragment of its pathway.

1. phosphoenolpyruvate:D-arabinose-5-phosphate C-(1-carboxyvinyl)transferase (phosphate-hydrolysing, 2-carboxy-2-oxoethyl-forming), EC 2.5.1.55, 4.1.2.16
   H2O + Phosphoenolpyruvate + D-Arabinose5-phosphate => Phosphate + 3-Deoxy-D-manno-octulosonate8-phosphate  (cytosol)
   Genes: SDEN_RS04810
   KEGG R03254

2. 3-Deoxy-D-manno-octulosonate-8-phosphate 8-phosphohydrolase, EC 3.1.3.45
   H2O + 3-Deoxy-D-manno-octulosonate8-phosphate => Phosphate + KDO  (cytosol)
   Genes: SDEN_RS02595
   KEGG R03350

3. CTP:3-deoxy-D-manno-octulosonate cytidylyltransferase, EC 2.7.7.38
   CTP + KDO => PPi + H+ + CMP-KDO  (cytosol)
   Genes: SDEN_RS11110 and SDEN_RS13865
   KEGG R03351

4. CMP-3-deoxy-D-manno-oct-2-ulosonate:lipid IVA 3-deoxy-D-manno-oct-2-ulosonate transferase, EC 2.4.99.12
   CMP-KDO + Lipid IV(A) => CMP + H+ + KDO-lipid IV(A)  (cytosol)
   KEGG R04658

5. CMP-3-deoxy-D-manno-oct-2-ulosonate:(KDO)-lipid IVA 3-deoxy-D-manno-oct-2-ulosonate transferase, EC 2.4.99.13
   CMP-KDO + KDO-lipid IV(A) => CMP + H+ + kdo2-lipid iva  (cytosol)
   KEGG R06285

6. Endotoxin Synthesis (lauroyl transferase), EC 2.3.1.-, 2.3.1.241
   kdo2-lipid iva + Dodecanoyl-ACP => Lauroyl-KDO2-lipid IV(A) + ACP  (cytosol)
   Genes: SDEN_RS08380 and SDEN_RS03680
   KEGG R05146

7. Endotoxin Synthesis (myristoyl transferase), EC 2.3.1.-
   Lauroyl-KDO2-lipid IV(A) + Myristoyl-ACP => kdo2-lipid a + ACP  (cytosol)
   KEGG R05075

8. (R)-3-Hydroxytetradecanoly-[acyl-carrier-protein]:UDP-N-acetyl-glucosamine 3-O-(3-hydroxytetradecanoyl)transferase, EC 2.3.1.129
   UDP-N-acetylglucosamine + H+ + HMA => UDP-3-O-(beta-hydroxymyristoyl)-N-acetylglucosamine + ACP  (cytosol)
   Genes: SDEN_RS08180
   KEGG R04567

9. UDP-3-O-[(3R)-3-hydroxymyristoyl]-N-acetylglucosamine amidohydrolase, EC 3.5.1.108
   H2O + UDP-3-O-(beta-hydroxymyristoyl)-N-acetylglucosamine <=> Acetate + UDP-3-O-(beta-hydroxymyristoyl)-D-glucosamine  (cytosol)
   Genes: SDEN_RS01895
   KEGG R04587

10. (3R)-3-hydroxymyristoyl-[acyl-carrier protein]:UDP-3-O-[(3R)-3-hydroxymyristoyl]-alpha-D-glucosamine N-acetyltransferase, EC 2.3.1.191
   UDP-3-O-(beta-hydroxymyristoyl)-D-glucosamine + HMA => UDP-2,3-bis(3-hydroxytetradecanoyl)glucosamine + ACP  (cytosol)
   Genes: SDEN_RS08170
   KEGG R04550

11. UDP-2,3-bis(3-hydroxytetradecanoyl)glucosamine:2,3-bis-(3-hydroxytetradecanoyl)-alpha-D-glucosaminyl-1-phosphate 2,3-bis(3-hydroxytetradecanoyl)-glucosaminyltransferase, EC 2.4.1.182
   UDP-2,3-bis(3-hydroxytetradecanoyl)glucosamine + Lipid X <=> UDP + Lipid A disaccharide  (cytosol)
   Genes: SDEN_RS08185
   KEGG R04606

12. ATP:2,3,2',3'-tetrakis(3-hydroxytetradecanoyl)-D-glucosaminyl-beta-D-1,6-glucosaminyl-alpha-phosphate 4-O'-phosphotransferase, EC 2.7.1.130
   ATP + Lipid A disaccharide <=> ADP + H+ + Lipid IV(A)  (cytosol)
   Genes: SDEN_RS11425
   KEGG R04657

13. UDP-2,3-bis[(3R)-3-hydroxymyristoyl]-alpha-D-glucosamine 2,3-bis[(3R)-3-hydroxymyristoyl]-beta-D-glucosaminyl 1-phosphate phosphohydrolase, EC 3.6.1.54
   H2O + UDP-2,3-bis(3-hydroxytetradecanoyl)glucosamine => 2 H+ + UMP + Lipid X  (cytosol)
   Genes: SDEN_RS12965
   KEGG R04549

14. D-glycero-beta-D-manno-heptose-7-phosphate aldose-ketose-isomerase, EC 5.3.1.28
   Sedoheptulose7-phosphate => D-Glycero-D-manno-heptose7-phosphate  (cytosol)
   KEGG R09768

15. ATP:D-glycero-beta-D-manno-heptose 7-phosphate 1-phosphotransferase, EC 2.7.1.167
   ATP + D-Glycero-D-manno-heptose7-phosphate => ADP + H+ + D-Glycero-D-manno-heptose1-7-bisphosphate  (cytosol)
   KEGG R05646

16. D-glycero-beta-D-manno-heptose 1,7-bisphosphate 7-phosphohydrolase, EC 3.1.3.82
   H2O + D-Glycero-D-manno-heptose1-7-bisphosphate => Phosphate + D-Glycero-D-manno-heptose1-phosphate  (cytosol)
   Genes: SDEN_RS07190
   KEGG R05647

17. ATP:D-glycero-beta-D-manno-heptose 1-phosphate adenylyltransferase, EC 2.7.7.70
   ATP + D-Glycero-D-manno-heptose1-phosphate => PPi + ADP-D-glycero-D-manno-heptose  (cytosol)
   KEGG R05644

18. ADP-D-glycero-D-manno-heptose 6-epimerase, EC 5.1.3.20
   ADP-D-glycero-D-manno-heptose => ADP-L-glycero-D-manno-heptose  (cytosol)
   KEGG R05176

Subsystem: Lipopolysaccharide biosynthesis